metannogen (qiqiguana/candor): Reactions with no subsystem (part 3 of 3)
Organism: an organism or community that the file does not name
575 reactions.

392. 1360 1_Acylglycerol_3P_ol + 694 1_Acylglycerol_3P_lin + 2170 1_Acylglycerol_3P_arach + 694 1_Acylglycerol_3P_palm + 3640 1_Acylglycerol_3P_stea <=> 8558 1_Acylglycerol_3P_VLDL_PI_pool
   1360 1 Acylglycerol 3P ol + 694 1 Acylglycerol 3P lin + 2170 1 Acylglycerol 3P arach + 694 1 Acylglycerol 3P palm + 3640 1 Acylglycerol 3P stea ⇌ 8558 1 Acylglycerol 3P VLDL PI pool  (microsome)

393. 656 1_Acylglycerol_3P_ol + 270 1_Acylglycerol_3P_lin + 147 1_Acylglycerol_3P_arach + 6260 1_Acylglycerol_3P_palm + 1490 1_Acylglycerol_3P_stea <=> 8823 1_Acylglycerol_3P_VLDL_SM_pool
   656 1 Acylglycerol 3P ol + 270 1 Acylglycerol 3P lin + 147 1 Acylglycerol 3P arach + 6260 1 Acylglycerol 3P palm + 1490 1 Acylglycerol 3P stea ⇌ 8823 1 Acylglycerol 3P VLDL SM pool  (microsome)

394. 332 1_Acylglycerol_3P_ol + 181 1_Acylglycerol_3P_lin + 2050 1_Acylglycerol_3P_arach + 345 1_Acylglycerol_3P_palm + 4820 1_Acylglycerol_3P_stea <=> 7728 1_Acylglycerol_3P_VLDL_PS_pool
   332 1 Acylglycerol 3P ol + 181 1 Acylglycerol 3P lin + 2050 1 Acylglycerol 3P arach + 345 1 Acylglycerol 3P palm + 4820 1 Acylglycerol 3P stea ⇌ 7728 1 Acylglycerol 3P VLDL PS pool  (microsome)

395. Phosphatidate_VLDL_TG_pool + CoA <__ Acyl_CoA_VLDL_TG2_pool + 1_Acylglycerol_3P_VLDL_TG1_pool
   Phosphatidate VLDL TG pool + CoA → Acyl CoA VLDL TG2 pool + 1 Acylglycerol 3P VLDL TG1 pool  (cytosol)

396. Phosphatidate_VLDL_PS_pool + CoA <__ Acyl_CoA_VLDL_PS_pool + 1_Acylglycerol_3P_VLDL_PS_pool
   Phosphatidate VLDL PS pool + CoA → Acyl CoA VLDL PS pool + 1 Acylglycerol 3P VLDL PS pool  (cytosol)

397. Phosphatidate_VLDL_PI_pool + CoA <__ 1_Acylglycerol_3P_VLDL_PI_pool + Acyl_CoA_VLDL_PI_pool
   Phosphatidate VLDL PI pool + CoA → 1 Acylglycerol 3P VLDL PI pool + Acyl CoA VLDL PI pool  (cytosol)

398. CoA + Phosphatidate_VLDL_SM_pool <__ Acyl_CoA_VLDL_SM_pool + 1_Acylglycerol_3P_VLDL_SM_pool
   CoA + Phosphatidate VLDL SM pool → Acyl CoA VLDL SM pool + 1 Acylglycerol 3P VLDL SM pool  (cytosol)

399. Triacylglycerol_VLDL_pool + CoA <__ Acyl_CoA_VLDL_TG3_pool + 1,2_Diacylglycerol_VLDL_TG_pool
   Triacylglycerol VLDL pool + CoA → Acyl CoA VLDL TG3 pool + 1,2 Diacylglycerol VLDL TG pool  (cytosol)

400. Phosphatidate_CL_pool + CoA <=> Acyl_CoA_CL_pool + 1_Acylglycerol_3P_CL_pool
   Phosphatidate CL pool + CoA ⇌ Acyl CoA CL pool + 1 Acylglycerol 3P CL pool  (mitochondrium)

401. Acyl_CoA_CL_pool + sn_Glycerol_3_phosphate <=> CoA + 1_Acylglycerol_3P_CL_pool
   Acyl CoA CL pool + sn Glycerol 3 phosphate ⇌ CoA + 1 Acylglycerol 3P CL pool  (mitochondrium)

402. Oleoyl_CoA + L_Carnitine <=> CoA + L_Oleoylcarnitine
   Oleoyl_CoA + L_Carnitine ⇌ CoA + L_Oleoylcarnitine  (mitochondrium)

403. Stearoyl_CoA + L_Carnitine <=> CoA + L_Stearoylcarnitine
   Stearoyl_CoA + L_Carnitine ⇌ CoA + L_Stearoylcarnitine  (mitochondrium)

404. Propanoyl_CoA + L_Carnitine <=> CoA + O_Propanoylcarnitine
   Propanoyl_CoA + L_Carnitine ⇌ CoA + O_Propanoylcarnitine  (cytosol)

405. Butanoyl_CoA + L_Carnitine <=> CoA + O_Butanoylcarnitine
   Butanoyl_CoA + L_Carnitine ⇌ CoA + O_Butanoylcarnitine  (cytosol)

406. Butanoyl_CoA + L_Carnitine <=> CoA + O_Butanoylcarnitine
   Butanoyl_CoA + L_Carnitine ⇌ CoA + O_Butanoylcarnitine  (mitochondrium)

407. Decanoyl_CoA + L_Carnitine <=> CoA + O_Decanoyl_L_carnitine
   Decanoyl_CoA + L_Carnitine ⇌ CoA + O Decanoyl L carnitine  (cytosol)

408. Decanoyl_CoA + L_Carnitine <=> CoA + O_Decanoyl_L_carnitine
   Decanoyl_CoA + L_Carnitine ⇌ CoA + O Decanoyl L carnitine  (mitochondrium)

409. CO2@A <=> CO2@B
   CO2 ⇌ CO2  (cytosol)

410. PS_VLDL_pool <=> PE_PS_VLDL_pool + CO2
   PS VLDL pool ⇌ PE PS VLDL pool + CO2  (lysosome)

411. Phosphatidate_VLDL_PI_pool + CTP <=> CDP_diacylglycerol_VLDL_PI_pool + Diphosphate
   Phosphatidate VLDL PI pool + CTP ⇌ CDP diacylglycerol VLDL PI pool + Diphosphate  (cytosol)

412. CDP_diacylglycerol_VLDL_PI_pool + myo_Inositol <=> PI_pool + CMP
   CDP diacylglycerol VLDL PI pool + myo_Inositol ⇌ PI_pool + CMP  (cytosol)

413. CDP_diacylglycerol_pool + myo_Inositol <=> PI_pool + CMP
   CDP diacylglycerol pool + myo_Inositol ⇌ PI_pool + CMP  (cytosol)

414. Phosphatidate_VLDL_PI_pool + CTP <=> CDP_diacylglycerol_VLDL_PI_pool + Diphosphate
   Phosphatidate VLDL PI pool + CTP ⇌ CDP diacylglycerol VLDL PI pool + Diphosphate  (microsome)

415. CDP_diacylglycerol_VLDL_PI_pool + myo_Inositol <=> PI_pool + CMP
   CDP diacylglycerol VLDL PI pool + myo_Inositol ⇌ PI_pool + CMP  (microsome)

416. CDP_diacylglycerol_pool + myo_Inositol <=> PI_pool + CMP
   CDP diacylglycerol pool + myo_Inositol ⇌ PI_pool + CMP  (microsome)

417. Phosphatidate_VLDL_PI_pool + CTP <=> CDP_diacylglycerol_VLDL_PI_pool + Diphosphate
   Phosphatidate VLDL PI pool + CTP ⇌ CDP diacylglycerol VLDL PI pool + Diphosphate  (mitochondrium)

418. Phosphatidate_CL_pool + CTP <=> CDP_diacylglycerol_CL_pool + Diphosphate
   Phosphatidate CL pool + CTP ⇌ CDP diacylglycerol CL pool + Diphosphate  (mitochondrium)

419. CDP_diacylglycerol_CL_pool + sn_Glycerol_3_phosphate <=> CMP + PGP_CL_pool
   CDP diacylglycerol CL pool + sn Glycerol 3 phosphate ⇌ CMP + PGP CL pool  (mitochondrium)

420. PGP_CL_pool + H2O <=> PG_CL_pool + Orthophosphate
   PGP CL pool + H2O ⇌ PG CL pool + Orthophosphate  (mitochondrium)

421. 2 PG_CL_pool <=> CL_pool + Orthophosphate
   2 PG CL pool ⇌ CL_pool + Orthophosphate  (mitochondrium)

422. NH4+ <=> H+ + NH3
   NH4+ ⇌ H+ + NH3  (bile)

423. NH4+ <=> H+ + NH3
   NH4+ ⇌ H+ + NH3  (cytosol)

424. NH4+ <=> H+ + NH3
   NH4+ ⇌ H+ + NH3  (outside the cell)

425. NH4+ <=> H+ + NH3
   NH4+ ⇌ H+ + NH3  (lysosome)

426. NH4+ <=> H+ + NH3
   NH4+ ⇌ H+ + NH3  (microsome)

427. NH4+ <=> H+ + NH3
   NH4+ ⇌ H+ + NH3  (mitochondrium)

428. NH4+ <=> H+ + NH3
   NH4+ ⇌ H+ + NH3  (peroxysome)

429. UTP:pyruvate 2 O phosphotransferase
   UTP + Pyruvate → UDP + Phosphoenolpyruvate  (cytosol)

430. UTP + Sedoheptulose_7_phosphate <=> UDP + Sedoheptulose_1,7_bisphosphate
   UTP + Sedoheptulose 7 phosphate ⇌ UDP + Sedoheptulose 1,7 bisphosphate  (cytosol)

431. UDP_D_galactose + Procollagen_5_hydroxy_L_lysine <=> UDP + Procollagen 5__D_galactosyl__lysine
   UDP D galactose + Procollagen 5 hydroxy L lysine ⇌ UDP + Procollagen 5__D_galactosyl__lysine  (microsome)

432. H+ + FADH2 <=> FAD + FADH_redox_potential
   H+ + FADH2 ⇌ FAD + FADH redox potential  (cytosol)

433. H+ + FADH2 <=> FAD + FADH_redox_potential
   H+ + FADH2 ⇌ FAD + FADH redox potential  (microsome)

434. H+ + FADH2 <=> FAD + FADH_redox_potential
   H+ + FADH2 ⇌ FAD + FADH redox potential  (mitochondrium)

435. H+ + FADH2 <=> FAD + FADH_redox_potential
   H+ + FADH2 ⇌ FAD + FADH redox potential  (peroxysome)

436. CTP:pyruvate 2 O phosphotransferase
   Pyruvate + CTP → CDP + Phosphoenolpyruvate  (cytosol)

437. methanol:hydrogen peroxide oxidoreductase
   Methanol + H2O2 ⇌ 2 H2O + Formaldehyde  (lysosome)

438. methanol:hydrogen peroxide oxidoreductase
   Methanol + H2O2 ⇌ 2 H2O + Formaldehyde  (peroxysome)

439. Iodide:hydrogen peroxide oxidoreductase
   H2O2 + 2 Iodide + 2 H+ ⇌ Iodine + 2 H2O  (cytosol)

440. Ethanol + H2O2 __> Acetaldehyde + 2 H2O
   Ethanol + H2O2 → Acetaldehyde + 2 H2O  (peroxysome)

441. citrate oxaloacetate lyase forming acetate from the pro S carboxymethyl group of citrate ;Citrate oxaloacetate lyase pro 3S CH2COO >acetate
   Citrate ⇌ Acetate + Oxaloacetate  (mitochondrium)

442. 3'_Phosphoadenylyl_sulfate <=> Adenosine_3',5'_bisphosphate + activated_sulphur
   3' Phosphoadenylyl sulfate ⇌ Adenosine 3',5' bisphosphate + activated_sulphur  (microsome)

443. 3'_Phosphoadenylyl_sulfate <=> Adenosine_3',5'_bisphosphate + activated_sulphur
   3' Phosphoadenylyl sulfate ⇌ Adenosine 3',5' bisphosphate + activated_sulphur  (mitochondrium)

444. 3'_Phosphoadenylyl_sulfate <=> Adenosine_3',5'_bisphosphate + activated_sulphur
   3' Phosphoadenylyl sulfate ⇌ Adenosine 3',5' bisphosphate + activated_sulphur  (peroxysome)

445. CDP_diacylglycerol_pool + sn_Glycerol_3_phosphate <=> PGP_pool + CMP
   CDP diacylglycerol pool + sn Glycerol 3 phosphate ⇌ PGP_pool + CMP  (mitochondrium)

446. PGP_pool + H2O <=> Orthophosphate + PG_VLDL_pool
   PGP_pool + H2O ⇌ Orthophosphate + PG VLDL pool  (mitochondrium)

447. CDP_diacylglycerol_pool + PG_VLDL_pool <=> CMP + Cardiolipin_pool
   CDP diacylglycerol pool + PG VLDL pool ⇌ CMP + Cardiolipin_pool  (mitochondrium)

448. PE_VLDL_pool + L_Serine <=> PS_VLDL_pool + Ethanolamine
   PE VLDL pool + L_Serine ⇌ PS VLDL pool + Ethanolamine  (microsome)

449. D Sedoheptulose 7 phosphate:thiamin diphosphate glycolaldehydetransferase
   Sedoheptulose 7 phosphate + Thiamin_diphosphate ⇌ alpha,beta Dihydroxyethyl TPP + D Ribose 5 phosphate  (cytosol)

450. D Sedoheptulose 7 phosphate:thiamin diphosphate glycolaldehydetransferase
   Sedoheptulose 7 phosphate + Thiamin_diphosphate ⇌ alpha,beta Dihydroxyethyl TPP + D Ribose 5 phosphate  (microsome)

451. D Sedoheptulose 7 phosphate:thiamin diphosphate glycolaldehydetransferase
   Sedoheptulose 7 phosphate + Thiamin_diphosphate ⇌ alpha,beta Dihydroxyethyl TPP + D Ribose 5 phosphate  (peroxysome)

452. L Ornithine:2 oxo acid aminotransferase
   2 Oxo acid + L_Ornithine ⇌ L Glutamate 5 semialdehyde + L Amino acid  (mitochondrium)

453. Thioredoxin + 52 ATP + 52 H2O __> 8 L_Alanine + 5 L_Cysteine + 10 L_Glutamate + 9 L_Phenylalanine + 5 Glycine + L_Histidine + 4 L_Isoleucine + 6 L_Leucine + 3 L_Methionine + 3 L_Proline + 5 L_Glutamine + 7 L_Serine + 4 L_Threonine + 11 L_Valine + L_Tryptophan + L_Tyrosine + 52 ADP + 52 Orthophosphate + 7 L_Aspartate + 12 L_Lysine + 3 L_Asparagine
   Thioredoxin + 52 ATP + 52 H2O → 8 L_Alanine + 5 L_Cysteine + 10 L_Glutamate + 9 L_Phenylalanine + 5 Glycine + L_Histidine + 4 L_Isoleucine + 6 L_Leucine + 3 L_Methionine + 3 L_Proline + 5 L_Glutamine + 7 L_Serine + 4 L_Threonine + 11 L_Valine + L_Tryptophan + L_Tyrosine + 52 ADP + 52 Orthophosphate + 7 L_Aspartate + 12 L_Lysine + 3 L_Asparagine  (lysosome)

454. THF_hexaglutamate <=> 6 L_Glutamate + Tetrahydrofolate
   THF_hexaglutamate ⇌ 6 L_Glutamate + Tetrahydrofolate  (lysosome)

455. 10_Formyltetrahydrofolylhexaglutamate <=> 6 L_Glutamate + 10_Formyltetrahydrofolate
   10_Formyltetrahydrofolylhexaglutamate ⇌ 6 L_Glutamate + 10_Formyltetrahydrofolate  (lysosome)

456. D_Fructose + ITP __> D_Fructose_6_phosphate + IDP
   D_Fructose + ITP → D Fructose 6 phosphate + IDP  (cytosol)

457. D_Mannose + ITP __> D_Mannose_6_phosphate + IDP
   D_Mannose + ITP → D Mannose 6 phosphate + IDP  (cytosol)

458. D_Glucosamine + ITP __> D_Glucosamine_6_phosphate + IDP
   D_Glucosamine + ITP → D Glucosamine 6 phosphate + IDP  (cytosol)

459. D_Sorbitol + ITP __> Sorbitol_6_phosphate + IDP
   D_Sorbitol + ITP → Sorbitol 6 phosphate + IDP  (cytosol)

460. D glucose 6 phosphate aldose ketose isomerase
   D Glucose 6 phosphate ⇌ D Fructose 6 phosphate  (microsome)

461. D_Fructose + dATP __> D_Fructose_6_phosphate + dADP
   D_Fructose + dATP → D Fructose 6 phosphate + dADP  (cytosol)

462. THF_hexaglutamate <=> 6 L_Glutamate + Tetrahydrofolate
   THF_hexaglutamate ⇌ 6 L_Glutamate + Tetrahydrofolate  (outside the cell)

463. 10_Formyltetrahydrofolylhexaglutamate <=> 6 L_Glutamate + 10_Formyltetrahydrofolate
   10_Formyltetrahydrofolylhexaglutamate ⇌ 6 L_Glutamate + 10_Formyltetrahydrofolate  (outside the cell)

464. 2 Glutathione __> Glutathione_disulfide + GSH_redox_potential
   2 Glutathione → Glutathione_disulfide + GSH redox potential  (cytosol)

465. D_Mannose + dATP __> D_Mannose_6_phosphate + dADP
   D_Mannose + dATP → D Mannose 6 phosphate + dADP  (cytosol)

466. D_Glucosamine + dATP __> D_Glucosamine_6_phosphate + dADP
   D_Glucosamine + dATP → D Glucosamine 6 phosphate + dADP  (cytosol)

467. D_Sorbitol + dATP __> Sorbitol_6_phosphate + dADP
   D_Sorbitol + dATP → Sorbitol 6 phosphate + dADP  (cytosol)

468. Ubiquinone + Butanoyl_CoA __> Crotonoyl_CoA + Ubiquinol
   Ubiquinone + Butanoyl_CoA → Crotonoyl_CoA + Ubiquinol  (mitochondrium)

469. Ubiquinone + Palmitoyl_CoA __> trans_Hexadec_2_enoyl_CoA + Ubiquinol
   Ubiquinone + Palmitoyl_CoA → trans Hexadec 2 enoyl CoA + Ubiquinol  (mitochondrium)

470. citrate_hydroxymutase
   Citrate ⇌ Isocitrate  (cytosol)

471. citrate_hydroxymutase
   Citrate ⇌ Isocitrate  (mitochondrium)

472. Isocitrate + NAD+ <=> Oxalosuccinate + NADH + H+
   Isocitrate + NAD+ ⇌ Oxalosuccinate + NADH + H+  (mitochondrium)

473. S_Adenosylmethioninamine __> 5'_Methylthioadenosine + Adenosylmethioninamine_potential
   S_Adenosylmethioninamine → 5'_Methylthioadenosine + Adenosylmethioninamine_potential  (cytosol)

474. Carbonic_acid <=> H+ + HCO3_
   Carbonic_acid ⇌ H+ + HCO3  (cytosol)

475. Carbonic_acid <=> H+ + HCO3_
   Carbonic_acid ⇌ H+ + HCO3  (outside the cell)

476. Carbonic_acid <=> H+ + HCO3_
   Carbonic_acid ⇌ H+ + HCO3  (microsome)

477. Carbonic_acid <=> H+ + HCO3_
   Carbonic_acid ⇌ H+ + HCO3  (mitochondrium)

478. N_Acetyl_D_glucosamine_6_phosphate <=> N_Acetyl_D_glucosamine_1_phosphate
   N Acetyl D glucosamine 6 phosphate ⇌ N Acetyl D glucosamine 1 phosphate  (cytosol)

479. UTP + N_Acetyl_D_glucosamine_1_phosphate __> Diphosphate + UDP_N_acetyl_D_glucosamine
   UTP + N Acetyl D glucosamine 1 phosphate → Diphosphate + UDP N acetyl D glucosamine  (cytosol)

480. UDP_N_acetyl_D_glucosamine __> Biomass
   UDP N acetyl D glucosamine → Biomass  (cytosol)

481. Glutaryl_CoA + Ubiquinone <=> Glutaconyl_1_CoA + Ubiquinol
   Glutaryl_CoA + Ubiquinone ⇌ Glutaconyl 1 CoA + Ubiquinol  (mitochondrium)

482. Ubiquinone + Lauroyl_CoA __> 2_trans_Dodecenoyl_CoA + Ubiquinol
   Ubiquinone + Lauroyl_CoA → 2 trans Dodecenoyl CoA + Ubiquinol  (mitochondrium)

483. Ubiquinone + Hexanoyl_CoA __> trans_Hex_2_enoyl_CoA + Ubiquinol
   Ubiquinone + Hexanoyl_CoA → trans Hex 2 enoyl CoA + Ubiquinol  (mitochondrium)

484. Ubiquinone + Tetradecanoyl_CoA __> trans_Tetradec_2_enoyl_CoA + Ubiquinol
   Ubiquinone + Tetradecanoyl_CoA → trans Tetradec 2 enoyl CoA + Ubiquinol  (mitochondrium)

485. Ubiquinone + Decanoyl_CoA __> trans_Dec_2_enoyl_CoA + Ubiquinol
   Ubiquinone + Decanoyl_CoA → trans Dec 2 enoyl CoA + Ubiquinol  (mitochondrium)

486. Ubiquinone + Octanoyl_CoA __> trans_Oct_2_enoyl_CoA + Ubiquinol
   Ubiquinone + Octanoyl_CoA → trans Oct 2 enoyl CoA + Ubiquinol  (mitochondrium)

487. Mercaptoethanol + Hydrogen_cyanide <=> Ethanol + Thiocyanate
   Mercaptoethanol + Hydrogen_cyanide ⇌ Ethanol + Thiocyanate  (cytosol)

488. Mercaptoethanol + Hydrogen_cyanide <=> Ethanol + Thiocyanate
   Mercaptoethanol + Hydrogen_cyanide ⇌ Ethanol + Thiocyanate  (mitochondrium)

489. N Acyl D glucosamine 2 epimerase
   N Acyl D glucosamine ⇌ N Acyl D mannosamine  (cytosol)

490. 2_Amino_4_oxo_6__erythro_1,2,3_trihydroxypropyl__7,8_ dihydroxypteridine triphosphate + 3 H2O <=> 2_Amino_4_oxo_6__1,2_dioxoprolyl__7,8_dihydroxypteridine + 3 Orthophosphate
   2_Amino_4_oxo_6__erythro_1,2,3_trihydroxypropyl__7,8_ dihydroxypteridine triphosphate + 3 H2O ⇌ 2 Amino 4 oxo 6 1,2 dioxoprolyl 7,8 dihydroxypteridine + 3 Orthophosphate  (cytosol)

491. N_Acylglucosamine_pool <=> N_Acyl_D_mannosamine_pool
   N Acylglucosamine pool ⇌ N Acyl D mannosamine pool  (cytosol)

492. Glycogenin + 175 ATP + 175 H2O __> 6 L_Cysteine + 18 Glycine + 9 L_Histidine + 12 L_Arginine + 22 L_Alanine + 15 L_Glutamate + 20 L_Phenylalanine + 12 L_Isoleucine + 39 L_Leucine + 8 L_Methionine + 15 L_Proline + 14 L_Glutamine + 31 L_Serine + 25 L_Threonine + 28 L_Valine + 7 L_Tryptophan + 13 L_Tyrosine + 175 ADP + 175 Orthophosphate + 12 L_Asparagine + 26 L_Aspartate + 18 L_Lysine
   Glycogenin + 175 ATP + 175 H2O → 6 L_Cysteine + 18 Glycine + 9 L_Histidine + 12 L_Arginine + 22 L_Alanine + 15 L_Glutamate + 20 L_Phenylalanine + 12 L_Isoleucine + 39 L_Leucine + 8 L_Methionine + 15 L_Proline + 14 L_Glutamine + 31 L_Serine + 25 L_Threonine + 28 L_Valine + 7 L_Tryptophan + 13 L_Tyrosine + 175 ADP + 175 Orthophosphate + 12 L_Asparagine + 26 L_Aspartate + 18 L_Lysine  (lysosome)

493. Thioredoxin + 83 ATP + 83 H2O __> 11 L_Alanine + 3 L_Cysteine + 6 L_Glutamate + 6 L_Phenylalanine + 10 Glycine + 3 L_Histidine + 9 L_Isoleucine + 15 L_Leucine + 4 L_Methionine + 12 L_Proline + 10 L_Glutamine + 9 L_Arginine + 8 L_Serine + 12 L_Threonine + 17 L_Valine + 2 L_Tryptophan + 2 L_Tyrosine + 83 ADP + 83 Orthophosphate + 12 L_Aspartate + 11 L_Lysine + 4 L_Asparagine
   Thioredoxin + 83 ATP + 83 H2O → 11 L_Alanine + 3 L_Cysteine + 6 L_Glutamate + 6 L_Phenylalanine + 10 Glycine + 3 L_Histidine + 9 L_Isoleucine + 15 L_Leucine + 4 L_Methionine + 12 L_Proline + 10 L_Glutamine + 9 L_Arginine + 8 L_Serine + 12 L_Threonine + 17 L_Valine + 2 L_Tryptophan + 2 L_Tyrosine + 83 ADP + 83 Orthophosphate + 12 L_Aspartate + 11 L_Lysine + 4 L_Asparagine  (mitochondrium)

494. 267 1_Acylglycerol_3P_palmn + 1206 1_Acylglycerol_3P_ol + 3275 1_Acylglycerol_3P_lin + 5 1_Acylglycerol_3P_ala + 5 1_Acylglycerol_3P_gla + 563 1_Acylglycerol_3P_arach + 4130 1_Acylglycerol_3P_palm + 549 1_Acylglycerol_3P_stea <=> 10000 1_Acylglycerol_3P_pool
   267 1 Acylglycerol 3P palmn + 1206 1 Acylglycerol 3P ol + 3275 1 Acylglycerol 3P lin + 5 1 Acylglycerol 3P ala + 5 1 Acylglycerol 3P gla + 563 1 Acylglycerol 3P arach + 4130 1 Acylglycerol 3P palm + 549 1 Acylglycerol 3P stea ⇌ 10000 1 Acylglycerol 3P pool  (lysosome)

495. 4140 Palmitoyl_CoA + 268 trans_Hexadec_2_enoyl_CoA + 550 Stearoyl_CoA + 1209 Oleoyl_CoA + 564 Arachidonyl_CoA + 3283 Linoleoyl_CoA <=> 10014 Acyl_CoA_Bile_PC_pool
   4140 Palmitoyl_CoA + 268 trans Hexadec 2 enoyl CoA + 550 Stearoyl_CoA + 1209 Oleoyl_CoA + 564 Arachidonyl_CoA + 3283 Linoleoyl_CoA ⇌ 10014 Acyl CoA Bile PC pool  (lysosome)

496. 268 1_Acylglycerol_3P_palmn + 1209 1_Acylglycerol_3P_ol + 3283 1_Acylglycerol_3P_lin + 564 1_Acylglycerol_3P_arach + 4140 1_Acylglycerol_3P_palm + 550 1_Acylglycerol_3P_stea <=> 10014 1_Acylglycerol_3P_Bile_PC_pool
   268 1 Acylglycerol 3P palmn + 1209 1 Acylglycerol 3P ol + 3283 1 Acylglycerol 3P lin + 564 1 Acylglycerol 3P arach + 4140 1 Acylglycerol 3P palm + 550 1 Acylglycerol 3P stea ⇌ 10014 1 Acylglycerol 3P Bile PC pool  (lysosome)

497. 3010 Palmitoyl_CoA + 1300 Stearoyl_CoA + 1170 Oleoyl_CoA + 726 Arachidonyl_CoA + 2350 Linoleoyl_CoA <=> 8556 Acyl_CoA_VLDL_PC_pool
   3010 Palmitoyl_CoA + 1300 Stearoyl_CoA + 1170 Oleoyl_CoA + 726 Arachidonyl_CoA + 2350 Linoleoyl_CoA ⇌ 8556 Acyl CoA VLDL PC pool  (lysosome)

498. 1170 1_Acylglycerol_3P_ol + 2350 1_Acylglycerol_3P_lin + 726 1_Acylglycerol_3P_arach + 3010 1_Acylglycerol_3P_palm + 1300 1_Acylglycerol_3P_stea <=> 8556 1_Acylglycerol_3P_VLDL_PC_pool
   1170 1 Acylglycerol 3P ol + 2350 1 Acylglycerol 3P lin + 726 1 Acylglycerol 3P arach + 3010 1 Acylglycerol 3P palm + 1300 1 Acylglycerol 3P stea ⇌ 8556 1 Acylglycerol 3P VLDL PC pool  (lysosome)

499. 2720 Palmitoyl_CoA + 1180 Stearoyl_CoA + 2660 Oleoyl_CoA + 544 Arachidonyl_CoA + 1600 Linoleoyl_CoA <=> 8704 Fatty_acyl_CoA_pool
   2720 Palmitoyl_CoA + 1180 Stearoyl_CoA + 2660 Oleoyl_CoA + 544 Arachidonyl_CoA + 1600 Linoleoyl_CoA ⇌ 8704 Fatty acyl CoA pool  (lysosome)

500. 1200 Palmitoyl_CoA + 384 Stearoyl_CoA + 4260 Oleoyl_CoA + 521 Arachidonyl_CoA + 2810 Linoleoyl_CoA <=> 9175 Acyl_CoA_VLDL_TG2_pool
   1200 Palmitoyl_CoA + 384 Stearoyl_CoA + 4260 Oleoyl_CoA + 521 Arachidonyl_CoA + 2810 Linoleoyl_CoA ⇌ 9175 Acyl CoA VLDL TG2 pool  (lysosome)

501. 1220 1_Acylglycerol_3P_ol + 741 1_Acylglycerol_3P_lin + 24 1_Acylglycerol_3P_arach + 6440 1_Acylglycerol_3P_palm + 823 1_Acylglycerol_3P_stea <=> 9248 1_Acylglycerol_3P_VLDL_TG1_pool
   1220 1 Acylglycerol 3P ol + 741 1 Acylglycerol 3P lin + 24 1 Acylglycerol 3P arach + 6440 1 Acylglycerol 3P palm + 823 1 Acylglycerol 3P stea ⇌ 9248 1 Acylglycerol 3P VLDL TG1 pool  (lysosome)

502. 1260 Palmitoyl_CoA + 2010 Stearoyl_CoA + 628 Oleoyl_CoA + 2220 Arachidonyl_CoA + 1330 Linoleoyl_CoA <=> 7448 Acyl_CoA_VLDL_PE_pool
   1260 Palmitoyl_CoA + 2010 Stearoyl_CoA + 628 Oleoyl_CoA + 2220 Arachidonyl_CoA + 1330 Linoleoyl_CoA ⇌ 7448 Acyl CoA VLDL PE pool  (lysosome)

503. 628 1_Acylglycerol_3P_ol + 1330 1_Acylglycerol_3P_lin + 2220 1_Acylglycerol_3P_arach + 1260 1_Acylglycerol_3P_palm + 2010 1_Acylglycerol_3P_stea <=> 7448 1_Acylglycerol_3P_VLDL_PE_pool
   628 1 Acylglycerol 3P ol + 1330 1 Acylglycerol 3P lin + 2220 1 Acylglycerol 3P arach + 1260 1 Acylglycerol 3P palm + 2010 1 Acylglycerol 3P stea ⇌ 7448 1 Acylglycerol 3P VLDL PE pool  (lysosome)

504. 694 Palmitoyl_CoA + 3640 Stearoyl_CoA + 1360 Oleoyl_CoA + 2170 Arachidonyl_CoA + 694 Linoleoyl_CoA <=> 8558 Acyl_CoA_VLDL_PI_pool
   694 Palmitoyl_CoA + 3640 Stearoyl_CoA + 1360 Oleoyl_CoA + 2170 Arachidonyl_CoA + 694 Linoleoyl_CoA ⇌ 8558 Acyl CoA VLDL PI pool  (lysosome)

505. 1360 1_Acylglycerol_3P_ol + 694 1_Acylglycerol_3P_lin + 2170 1_Acylglycerol_3P_arach + 694 1_Acylglycerol_3P_palm + 3640 1_Acylglycerol_3P_stea <=> 8558 1_Acylglycerol_3P_VLDL_PI_pool
   1360 1 Acylglycerol 3P ol + 694 1 Acylglycerol 3P lin + 2170 1 Acylglycerol 3P arach + 694 1 Acylglycerol 3P palm + 3640 1 Acylglycerol 3P stea ⇌ 8558 1 Acylglycerol 3P VLDL PI pool  (lysosome)

506. 2050 Cholesterol_ester_ol + 4880 Cholesterol_ester_lin + 1420 Cholesteryl_palmitate + 280 Cholesterol_ester_stea + 542 Cholesterol_ester_arach <=> 9172 Cholesterol_ester_pool
   2050 Cholesterol ester ol + 4880 Cholesterol ester lin + 1420 Cholesteryl_palmitate + 280 Cholesterol ester stea + 542 Cholesterol ester arach ⇌ 9172 Cholesterol ester pool  (cytosol)

507. 2050 Cholesterol_ester_ol + 4880 Cholesterol_ester_lin + 1420 Cholesteryl_palmitate + 280 Cholesterol_ester_stea + 542 Cholesterol_ester_arach <=> 9172 Cholesterol_ester_pool
   2050 Cholesterol ester ol + 4880 Cholesterol ester lin + 1420 Cholesteryl_palmitate + 280 Cholesterol ester stea + 542 Cholesterol ester arach ⇌ 9172 Cholesterol ester pool  (lysosome)

508. 6260 Palmitoyl_CoA + 1490 Stearoyl_CoA + 656 Oleoyl_CoA + 147 Arachidonyl_CoA + 270 Linoleoyl_CoA <=> 8823 Acyl_CoA_VLDL_SM_pool
   6260 Palmitoyl_CoA + 1490 Stearoyl_CoA + 656 Oleoyl_CoA + 147 Arachidonyl_CoA + 270 Linoleoyl_CoA ⇌ 8823 Acyl CoA VLDL SM pool  (lysosome)

509. 656 1_Acylglycerol_3P_ol + 270 1_Acylglycerol_3P_lin + 147 1_Acylglycerol_3P_arach + 6260 1_Acylglycerol_3P_palm + 1490 1_Acylglycerol_3P_stea <=> 8823 1_Acylglycerol_3P_VLDL_SM_pool
   656 1 Acylglycerol 3P ol + 270 1 Acylglycerol 3P lin + 147 1 Acylglycerol 3P arach + 6260 1 Acylglycerol 3P palm + 1490 1 Acylglycerol 3P stea ⇌ 8823 1 Acylglycerol 3P VLDL SM pool  (lysosome)

510. 345 Palmitoyl_CoA + 4820 Stearoyl_CoA + 332 Oleoyl_CoA + 2050 Arachidonyl_CoA + 181 Linoleoyl_CoA <=> 7728 Acyl_CoA_VLDL_PS_pool
   345 Palmitoyl_CoA + 4820 Stearoyl_CoA + 332 Oleoyl_CoA + 2050 Arachidonyl_CoA + 181 Linoleoyl_CoA ⇌ 7728 Acyl CoA VLDL PS pool  (lysosome)

511. 332 1_Acylglycerol_3P_ol + 181 1_Acylglycerol_3P_lin + 2050 1_Acylglycerol_3P_arach + 345 1_Acylglycerol_3P_palm + 4820 1_Acylglycerol_3P_stea <=> 7728 1_Acylglycerol_3P_VLDL_PS_pool
   332 1 Acylglycerol 3P ol + 181 1 Acylglycerol 3P lin + 2050 1 Acylglycerol 3P arach + 345 1 Acylglycerol 3P palm + 4820 1 Acylglycerol 3P stea ⇌ 7728 1 Acylglycerol 3P VLDL PS pool  (lysosome)

512. 849 Palmitoyl_CoA + 584 Stearoyl_CoA + 4570 Oleoyl_CoA + 264 Arachidonyl_CoA + 2780 Linoleoyl_CoA <=> 9047 Acyl_CoA_VLDL_TG3_pool
   849 Palmitoyl_CoA + 584 Stearoyl_CoA + 4570 Oleoyl_CoA + 264 Arachidonyl_CoA + 2780 Linoleoyl_CoA ⇌ 9047 Acyl CoA VLDL TG3 pool  (lysosome)

513. Cholesterol __> Biomass
   Cholesterol → Biomass  (microsome)

514. L_Glutamate __> Biomass
   L_Glutamate → Biomass  (unknown compartment)

515. L Serine hydro lyase adding homocysteine
   L_Serine + L_Homocysteine ⇌ H2O + Cystathionine  (cytosol)

516. PC_VLDL_pool + H2O __> Phosphatidate_VLDL_PC_pool + Choline
   PC VLDL pool + H2O → Phosphatidate VLDL PC pool + Choline  (cytosol)

517. Phosphatidate_VLDL_PC_pool + H2O <=> 1,2_Diacylglycerol_VLDL_PC_pool + Orthophosphate
   Phosphatidate VLDL PC pool + H2O ⇌ 1,2 Diacylglycerol VLDL PC pool + Orthophosphate  (cytosol)

518. H2O + 1,2_Diacylglycerol_VLDL_PC_pool __> 1_Acylglycerol_VLDL_PC_pool + Fatty_acid_VLDL_PC_pool
   H2O + 1,2 Diacylglycerol VLDL PC pool → 1 Acylglycerol VLDL PC pool + Fatty acid VLDL PC pool  (cytosol)

519. 1_Acylglycerol_VLDL_PC_pool + H2O __> Glycerol + Fatty_acid_VLDL_PC_pool
   1 Acylglycerol VLDL PC pool + H2O → Glycerol + Fatty acid VLDL PC pool  (cytosol)

520. CDP_choline + 1,2_Diacylglycerol_VLDL_PC_pool <=> PC_VLDL_pool + CMP
   CDP_choline + 1,2 Diacylglycerol VLDL PC pool ⇌ PC VLDL pool + CMP  (cytosol)

521. Phosphatidate_VLDL_PC_pool + CoA <__ Acyl_CoA_VLDL_PC_pool + 1_Acylglycerol_3P_VLDL_PC_pool
   Phosphatidate VLDL PC pool + CoA → Acyl CoA VLDL PC pool + 1 Acylglycerol 3P VLDL PC pool  (cytosol)

522. SM_pool + H2O <=> Ceramide_pool + Choline_phosphate
   SM_pool + H2O ⇌ Ceramide_pool + Choline_phosphate  (microsome)

523. CDP_choline + Ceramide_pool <=> CMP + SM_pool
   CDP_choline + Ceramide_pool ⇌ CMP + SM_pool  (microsome)

524. H2O + Cholesteryl_palmitate __> Cholesterol + Hexadecanoic_acid
   H2O + Cholesteryl_palmitate → Cholesterol + Hexadecanoic_acid  (microsome)

525. Palmitoyl_CoA + Cholesterol __> CoA + Cholesteryl_palmitate
   Palmitoyl_CoA + Cholesterol → CoA + Cholesteryl_palmitate  (microsome)

526. 2050 Cholesterol_ester_ol + 4880 Cholesterol_ester_lin + 1420 Cholesteryl_palmitate + 280 Cholesterol_ester_stea + 542 Cholesterol_ester_arach <=> 9172 Cholesterol_ester_pool
   2050 Cholesterol ester ol + 4880 Cholesterol ester lin + 1420 Cholesteryl_palmitate + 280 Cholesterol ester stea + 542 Cholesterol ester arach ⇌ 9172 Cholesterol ester pool  (microsome)

527. trans_Hexadec_2_enoyl_CoA + Cholesterol __> CoA + Cholesterol_ester_palmn
   trans Hexadec 2 enoyl CoA + Cholesterol → CoA + Cholesterol ester palmn  (microsome)

528. Cholesterol_ester_palmn + H2O __> Cholesterol + _9Z__Hexadecenoic_acid
   Cholesterol ester palmn + H2O → Cholesterol + 9Z Hexadecenoic acid  (microsome)

529. Stearoyl_CoA + Cholesterol __> CoA + Cholesterol_ester_stea
   Stearoyl_CoA + Cholesterol → CoA + Cholesterol ester stea  (microsome)

530. H2O + Cholesterol_ester_stea __> Cholesterol + Octadecanoic_acid
   H2O + Cholesterol ester stea → Cholesterol + Octadecanoic_acid  (microsome)

531. Oleoyl_CoA + Cholesterol __> CoA + Cholesterol_ester_ol
   Oleoyl_CoA + Cholesterol → CoA + Cholesterol ester ol  (microsome)

532. Cholesterol_ester_ol + H2O __> Cholesterol + _9Z__Octadecenoic_acid
   Cholesterol ester ol + H2O → Cholesterol + 9Z Octadecenoic acid  (microsome)

533. Cholesterol + Linoleoyl_CoA __> CoA + Cholesterol_ester_lin
   Cholesterol + Linoleoyl_CoA → CoA + Cholesterol ester lin  (microsome)

534. Cholesterol_ester_lin + H2O __> Cholesterol + Linoleate
   Cholesterol ester lin + H2O → Cholesterol + Linoleate  (microsome)

535. _9Z,12Z,15Z__Octadecatrienoyl_CoA + Cholesterol __> CoA + Cholesterol_ester_ala
   9Z,12Z,15Z Octadecatrienoyl CoA + Cholesterol → CoA + Cholesterol ester ala  (microsome)

536. H2O + Cholesterol_ester_ala __> Cholesterol + _9Z,12Z,15Z__Octadecatrienoic_acid
   H2O + Cholesterol ester ala → Cholesterol + 9Z,12Z,15Z Octadecatrienoic acid  (microsome)

537. gamma_Linolenoyl_CoA + Cholesterol __> CoA + Cholesterol_ester_gla
   gamma Linolenoyl CoA + Cholesterol → CoA + Cholesterol ester gla  (microsome)

538. Cholesterol_ester_gla + H2O __> Cholesterol + _6Z,9Z,12Z__Octadecatrienoic_acid
   Cholesterol ester gla + H2O → Cholesterol + 6Z,9Z,12Z Octadecatrienoic acid  (microsome)

539. Arachidonyl_CoA + Cholesterol __> CoA + Cholesterol_ester_arach
   Arachidonyl_CoA + Cholesterol → CoA + Cholesterol ester arach  (microsome)

540. H2O + Cholesterol_ester_arach __> Cholesterol + _5Z,8Z,11Z,14Z__Icosatetraenoic_acid
   H2O + Cholesterol ester arach → Cholesterol + 5Z,8Z,11Z,14Z Icosatetraenoic acid  (microsome)

541. _5Z,8Z,11Z,14Z__Icosatetraenoic_acid + ATP + CoA __> Arachidonyl_CoA + AMP + Diphosphate
   5Z,8Z,11Z,14Z Icosatetraenoic acid + ATP + CoA → Arachidonyl_CoA + AMP + Diphosphate  (microsome)

542. Arachidonyl_CoA + sn_Glycerol_3_phosphate __> 1_Acylglycerol_3P_arach + CoA
   Arachidonyl_CoA + sn Glycerol 3 phosphate → 1 Acylglycerol 3P arach + CoA  (microsome)

543. 4140 Palmitoyl_CoA + 268 trans_Hexadec_2_enoyl_CoA + 550 Stearoyl_CoA + 1209 Oleoyl_CoA + 564 Arachidonyl_CoA + 3283 Linoleoyl_CoA <=> 10014 Acyl_CoA_Bile_PC_pool
   4140 Palmitoyl_CoA + 268 trans Hexadec 2 enoyl CoA + 550 Stearoyl_CoA + 1209 Oleoyl_CoA + 564 Arachidonyl_CoA + 3283 Linoleoyl_CoA ⇌ 10014 Acyl CoA Bile PC pool  (microsome)

544. 3010 Palmitoyl_CoA + 1300 Stearoyl_CoA + 1170 Oleoyl_CoA + 726 Arachidonyl_CoA + 2350 Linoleoyl_CoA <=> 8556 Acyl_CoA_VLDL_PC_pool
   3010 Palmitoyl_CoA + 1300 Stearoyl_CoA + 1170 Oleoyl_CoA + 726 Arachidonyl_CoA + 2350 Linoleoyl_CoA ⇌ 8556 Acyl CoA VLDL PC pool  (microsome)

545. 2720 Palmitoyl_CoA + 1180 Stearoyl_CoA + 2660 Oleoyl_CoA + 544 Arachidonyl_CoA + 1600 Linoleoyl_CoA <=> 8704 Fatty_acyl_CoA_pool
   2720 Palmitoyl_CoA + 1180 Stearoyl_CoA + 2660 Oleoyl_CoA + 544 Arachidonyl_CoA + 1600 Linoleoyl_CoA ⇌ 8704 Fatty acyl CoA pool  (microsome)

546. 1200 Palmitoyl_CoA + 384 Stearoyl_CoA + 4260 Oleoyl_CoA + 521 Arachidonyl_CoA + 2810 Linoleoyl_CoA <=> 9175 Acyl_CoA_VLDL_TG2_pool
   1200 Palmitoyl_CoA + 384 Stearoyl_CoA + 4260 Oleoyl_CoA + 521 Arachidonyl_CoA + 2810 Linoleoyl_CoA ⇌ 9175 Acyl CoA VLDL TG2 pool  (microsome)

547. 1260 Palmitoyl_CoA + 2010 Stearoyl_CoA + 628 Oleoyl_CoA + 2220 Arachidonyl_CoA + 1330 Linoleoyl_CoA <=> 7448 Acyl_CoA_VLDL_PE_pool
   1260 Palmitoyl_CoA + 2010 Stearoyl_CoA + 628 Oleoyl_CoA + 2220 Arachidonyl_CoA + 1330 Linoleoyl_CoA ⇌ 7448 Acyl CoA VLDL PE pool  (microsome)

548. 694 Palmitoyl_CoA + 3640 Stearoyl_CoA + 1360 Oleoyl_CoA + 2170 Arachidonyl_CoA + 694 Linoleoyl_CoA <=> 8558 Acyl_CoA_VLDL_PI_pool
   694 Palmitoyl_CoA + 3640 Stearoyl_CoA + 1360 Oleoyl_CoA + 2170 Arachidonyl_CoA + 694 Linoleoyl_CoA ⇌ 8558 Acyl CoA VLDL PI pool  (microsome)

549. 6260 Palmitoyl_CoA + 1490 Stearoyl_CoA + 656 Oleoyl_CoA + 147 Arachidonyl_CoA + 270 Linoleoyl_CoA <=> 8823 Acyl_CoA_VLDL_SM_pool
   6260 Palmitoyl_CoA + 1490 Stearoyl_CoA + 656 Oleoyl_CoA + 147 Arachidonyl_CoA + 270 Linoleoyl_CoA ⇌ 8823 Acyl CoA VLDL SM pool  (microsome)

550. 345 Palmitoyl_CoA + 4820 Stearoyl_CoA + 332 Oleoyl_CoA + 2050 Arachidonyl_CoA + 181 Linoleoyl_CoA <=> 7728 Acyl_CoA_VLDL_PS_pool
   345 Palmitoyl_CoA + 4820 Stearoyl_CoA + 332 Oleoyl_CoA + 2050 Arachidonyl_CoA + 181 Linoleoyl_CoA ⇌ 7728 Acyl CoA VLDL PS pool  (microsome)

551. 849 Palmitoyl_CoA + 584 Stearoyl_CoA + 4570 Oleoyl_CoA + 264 Arachidonyl_CoA + 2780 Linoleoyl_CoA <=> 9047 Acyl_CoA_VLDL_TG3_pool
   849 Palmitoyl_CoA + 584 Stearoyl_CoA + 4570 Oleoyl_CoA + 264 Arachidonyl_CoA + 2780 Linoleoyl_CoA ⇌ 9047 Acyl CoA VLDL TG3 pool  (microsome)

552. 4140 Hexadecanoic_acid + 268 _9Z__Hexadecenoic_acid + 550 Octadecanoic_acid + 3283 Linoleate + 564 _5Z,8Z,11Z,14Z__Icosatetraenoic_acid + 1209 _9Z__Octadecenoic_acid <=> 10014 Fatty_acid_Bile_PC_pool
   4140 Hexadecanoic_acid + 268 9Z Hexadecenoic acid + 550 Octadecanoic_acid + 3283 Linoleate + 564 5Z,8Z,11Z,14Z Icosatetraenoic acid + 1209 9Z Octadecenoic acid ⇌ 10014 Fatty acid Bile PC pool  (microsome)

553. 2720 Hexadecanoic_acid + 1180 Octadecanoic_acid + 1600 Linoleate + 544 _5Z,8Z,11Z,14Z__Icosatetraenoic_acid + 2660 _9Z__Octadecenoic_acid <=> 8704 Fatty_acid_pool
   2720 Hexadecanoic_acid + 1180 Octadecanoic_acid + 1600 Linoleate + 544 5Z,8Z,11Z,14Z Icosatetraenoic acid + 2660 9Z Octadecenoic acid ⇌ 8704 Fatty acid pool  (microsome)

554. 1200 Hexadecanoic_acid + 384 Octadecanoic_acid + 2810 Linoleate + 521 _5Z,8Z,11Z,14Z__Icosatetraenoic_acid + 4260 _9Z__Octadecenoic_acid <=> 9175 Fatty_acid_VLDL_TG2_pool
   1200 Hexadecanoic_acid + 384 Octadecanoic_acid + 2810 Linoleate + 521 5Z,8Z,11Z,14Z Icosatetraenoic acid + 4260 9Z Octadecenoic acid ⇌ 9175 Fatty acid VLDL TG2 pool  (microsome)

555. 6440 Hexadecanoic_acid + 823 Octadecanoic_acid + 741 Linoleate + 24 _5Z,8Z,11Z,14Z__Icosatetraenoic_acid + 1220 _9Z__Octadecenoic_acid <=> 9248 Fatty_acid_VLDL_TG1_pool
   6440 Hexadecanoic_acid + 823 Octadecanoic_acid + 741 Linoleate + 24 5Z,8Z,11Z,14Z Icosatetraenoic acid + 1220 9Z Octadecenoic acid ⇌ 9248 Fatty acid VLDL TG1 pool  (microsome)

556. 1260 Hexadecanoic_acid + 2010 Octadecanoic_acid + 1330 Linoleate + 2220 _5Z,8Z,11Z,14Z__Icosatetraenoic_acid + 628 _9Z__Octadecenoic_acid <=> 7448 Fatty_acid_VLDL_PE_pool
   1260 Hexadecanoic_acid + 2010 Octadecanoic_acid + 1330 Linoleate + 2220 5Z,8Z,11Z,14Z Icosatetraenoic acid + 628 9Z Octadecenoic acid ⇌ 7448 Fatty acid VLDL PE pool  (microsome)

557. 694 Hexadecanoic_acid + 3640 Octadecanoic_acid + 694 Linoleate + 2170 _5Z,8Z,11Z,14Z__Icosatetraenoic_acid + 1360 _9Z__Octadecenoic_acid <=> 8558 Fatty_acid_VLDL_PI_pool
   694 Hexadecanoic_acid + 3640 Octadecanoic_acid + 694 Linoleate + 2170 5Z,8Z,11Z,14Z Icosatetraenoic acid + 1360 9Z Octadecenoic acid ⇌ 8558 Fatty acid VLDL PI pool  (microsome)

558. 6260 Hexadecanoic_acid + 1490 Octadecanoic_acid + 270 Linoleate + 147 _5Z,8Z,11Z,14Z__Icosatetraenoic_acid + 656 _9Z__Octadecenoic_acid <=> 8823 Fatty_acid_VLDL_SM_pool
   6260 Hexadecanoic_acid + 1490 Octadecanoic_acid + 270 Linoleate + 147 5Z,8Z,11Z,14Z Icosatetraenoic acid + 656 9Z Octadecenoic acid ⇌ 8823 Fatty acid VLDL SM pool  (microsome)

559. 345 Hexadecanoic_acid + 4820 Octadecanoic_acid + 181 Linoleate + 2050 _5Z,8Z,11Z,14Z__Icosatetraenoic_acid + 332 _9Z__Octadecenoic_acid <=> 7728 Fatty_acid_VLDL_PS_pool
   345 Hexadecanoic_acid + 4820 Octadecanoic_acid + 181 Linoleate + 2050 5Z,8Z,11Z,14Z Icosatetraenoic acid + 332 9Z Octadecenoic acid ⇌ 7728 Fatty acid VLDL PS pool  (microsome)

560. 849 Hexadecanoic_acid + 584 Octadecanoic_acid + 2780 Linoleate + 264 _5Z,8Z,11Z,14Z__Icosatetraenoic_acid + 4570 _9Z__Octadecenoic_acid <=> 9047 Fatty_acid_VLDL_TG3_pool
   849 Hexadecanoic_acid + 584 Octadecanoic_acid + 2780 Linoleate + 264 5Z,8Z,11Z,14Z Icosatetraenoic acid + 4570 9Z Octadecenoic acid ⇌ 9047 Fatty acid VLDL TG3 pool  (microsome)

561. _6Z,9Z,12Z__Octadecatrienoic_acid + ATP + CoA __> gamma_Linolenoyl_CoA + AMP + Diphosphate
   6Z,9Z,12Z Octadecatrienoic acid + ATP + CoA → gamma Linolenoyl CoA + AMP + Diphosphate  (microsome)

562. gamma_Linolenoyl_CoA + sn_Glycerol_3_phosphate __> 1_Acylglycerol_3P_gla + CoA
   gamma Linolenoyl CoA + sn Glycerol 3 phosphate → 1 Acylglycerol 3P gla + CoA  (microsome)

563. ATP + CoA + _9Z,12Z,15Z__Octadecatrienoic_acid __> _9Z,12Z,15Z__Octadecatrienoyl_CoA + AMP + Diphosphate
   ATP + CoA + 9Z,12Z,15Z Octadecatrienoic acid → 9Z,12Z,15Z Octadecatrienoyl CoA + AMP + Diphosphate  (microsome)

564. _9Z,12Z,15Z__Octadecatrienoyl_CoA + sn_Glycerol_3_phosphate __> 1_Acylglycerol_3P_ala + CoA
   9Z,12Z,15Z Octadecatrienoyl CoA + sn Glycerol 3 phosphate → 1 Acylglycerol 3P ala + CoA  (microsome)

565. Linoleate + ATP + CoA __> AMP + Diphosphate + Linoleoyl_CoA
   Linoleate + ATP + CoA → AMP + Diphosphate + Linoleoyl_CoA  (microsome)

566. Linoleoyl_CoA + sn_Glycerol_3_phosphate __> 1_Acylglycerol_3P_lin + CoA
   Linoleoyl_CoA + sn Glycerol 3 phosphate → 1 Acylglycerol 3P lin + CoA  (microsome)

567. ATP + CoA + _9Z__Octadecenoic_acid __> Oleoyl_CoA + AMP + Diphosphate
   ATP + CoA + 9Z Octadecenoic acid → Oleoyl_CoA + AMP + Diphosphate  (microsome)

568. Oleoyl_CoA + sn_Glycerol_3_phosphate __> 1_Acylglycerol_3P_ol + CoA
   Oleoyl_CoA + sn Glycerol 3 phosphate → 1 Acylglycerol 3P ol + CoA  (microsome)

569. Octadecanoic_acid + ATP + CoA __> Stearoyl_CoA + AMP + Diphosphate
   Octadecanoic_acid + ATP + CoA → Stearoyl_CoA + AMP + Diphosphate  (microsome)

570. Stearoyl_CoA + sn_Glycerol_3_phosphate __> CoA + 1_Acylglycerol_3P_stea
   Stearoyl_CoA + sn Glycerol 3 phosphate → CoA + 1 Acylglycerol 3P stea  (microsome)

571. _9Z__Hexadecenoic_acid + ATP + CoA __> trans_Hexadec_2_enoyl_CoA + AMP + Diphosphate
   9Z Hexadecenoic acid + ATP + CoA → trans Hexadec 2 enoyl CoA + AMP + Diphosphate  (microsome)

572. trans_Hexadec_2_enoyl_CoA + sn_Glycerol_3_phosphate __> 1_Acylglycerol_3P_palmn + CoA
   trans Hexadec 2 enoyl CoA + sn Glycerol 3 phosphate → 1 Acylglycerol 3P palmn + CoA  (microsome)

573. 2 L_Cysteine + NADP+ <=> NADPH + H+ + L_Cystine
   2 L_Cysteine + NADP+ ⇌ NADPH + H+ + L_Cystine  (cytosol)

574. 6 L_Glutamate + Tetrahydrofolate + 6 ATP + 6 H2O <=> 6 Orthophosphate + 6 ADP + THF_hexaglutamate
   6 L_Glutamate + Tetrahydrofolate + 6 ATP + 6 H2O ⇌ 6 Orthophosphate + 6 ADP + THF_hexaglutamate  (unknown compartment)

575. THF_hexaglutamate <=> 6 L_Glutamate + Tetrahydrofolate
   THF_hexaglutamate ⇌ 6 L_Glutamate + Tetrahydrofolate  (unknown compartment)